# Cardiolipin Biosynthesis CL(11:0/16:0/20:0/23:0) (SMP0259124)

Organism: Mus musculus
Category: Metabolite Pathway / Metabolic

## Description
Cardiolipin (CL) is an important component of the inner mitochondrial membrane where it constitutes about 20% of the total lipid composition. It is essential for the optimal function of numerous enzymes that are involved in mitochondrial energy metabolism (Wikipedia). Cardiolipin biosynthesis occurs mainly in the mitochondria, but there also exists an alternative synthesis route for CDP-diacylglycerol that takes place in the endoplasmic reticulum. This second route may supplement this pathway. All membrane-localized enzymes are coloured dark green in the image. First, dihydroxyacetone phosphate (or glycerone phosphate) from glycolysis is used by the cytosolic enzyme glycerol-3-phosphate dehydrogenase [NAD(+)] to synthesize sn-glycerol 3-phosphate. Second, the mitochondrial outer membrane enzyme glycerol-3-phosphate acyltransferase esterifies an acyl-group to the sn-1 position of sn-glycerol 3-phosphate to form 1-acyl-sn-glycerol 3-phosphate (lysophosphatidic acid or LPA). Third, the enzyme 1-acyl-sn-glycerol-3-phosphate acyltransferase converts LPA into phosphatidic acid (PA or 1,2-diacyl-sn-glycerol 3-phosphate) by esterifying an acyl-group to the sn-2 position of the glycerol backbone. PA is then transferred to the inner mitochondrial membrane to continue cardiolipin synthesis. Fourth, magnesium-dependent phosphatidate cytidylyltransferase catalyzes the conversion of PA into CDP-diacylglycerol. Fifth, CDP-diacylglycerol--glycerol-3-phosphate 3-phosphatidyltransferase synthesizes phosphatidylglycerophosphate (PGP). Sixth, phosphatidylglycerophosphatase and protein-tyrosine phosphatase dephosphorylates PGP to form phosphatidylglycerol (PG). Last, cardiolipin synthase catalyzes the synthesis of cardiolipin by transferring a phosphatidyl group from a second CDP-diacylglycerol to PG. It requires a divalent metal cation cofactor.

## References
PMID 3027100, PMID 3755721, PMID 3015943, PMID 1721057, PMID 16682971, PMID 16141072